1260.177 (emmamglass/PATHGENN): Nicotinate and nicotinamide metabolism
Organism: Finegoldia magna
15 reactions and 21 genes.
The model file names no subsystems; reactions are grouped by the subsystem or pathway that their identifiers have in BiGG, VMH, KEGG or MetaCyc, so a group may be only a fragment of its pathway.
Gene identifiers with a prefix, such as fma:FMG_1027, appear to be sequence matches in KEGG and can belong to other species.

1. Rxnbwi-19.X, EC 2.7.1.23
   ATP + NAD <-> NADP + ADP + H+  (cytosol)
   Genes: fma:FMG_1027

2. NAD diphosphatase, EC 3.6.1.22, 3.6.1.9
   H2O + NAD -> AMP + 2 H+ + Nicotinamide ribonucleotide  (cytosol)
   Genes: cbn:CbC4_2516

3. Nicotinamide ribonucleotide phosphohydrolase, EC 3.1.3.5
   Nicotinamide ribonucleotide + H2O <-> N-Ribosylnicotinamide + Phosphate  (cytosol)
   Genes: ocn:CUC15_17340 or gpa:GPA_27650 or bana:BARAN1_0251 or panc:E2636_11675 or flu:CHH17_05025 or bsm:BSM4216_1279

4. N-Ribosylnicotinamide:orthophosphate ribosyltransferase, EC 2.4.2.1
   Phosphate + N-Ribosylnicotinamide <-> Nicotinamide + H+ + Ribose 1-phosphate  (cytosol)
   Genes: apv:Apar_0977 or fma:FMG_0404

5. Nicotinamidase, EC 3.5.1.19, 3.5.1.4
   H2O + Nicotinamide <-> NH3 + Niacin  (cytosol)
   Genes: fia:NA23_04480 or fma:FMG_1582

6. Nicotinate Phosphoribosyltransferase, EC 2.4.2.11
   Nicotinate ribonucleotide + PPi <-> PRPP + Niacin  (cytosol)
   Genes: aaxa:NCTC10138_01451 or fma:FMG_0398

7. Nicotinate D-ribonucleoside:orthophosphate ribosyltransferase, EC 2.4.2.1
   Nicotinate D-ribonucleoside + Phosphate <-> H+ + Niacin + Ribose 1-phosphate  (cytosol)
   Genes: apv:Apar_0977 or fma:FMG_0404

8. ATP:N-ribosylnicotinamide 5'-phosphotransferase, EC 2.7.1.22
   ATP + N-Ribosylnicotinamide <-> ADP + H+ + Nicotinamide ribonucleotide  (cytosol)
   Genes: smf:Smon_0517

9. Atp:Nicotinamide-Nucleotide Adenylyltransferase, Nucleus, EC 2.7.7.1, 2.7.7.18
   ATP + Nicotinamide ribonucleotide <-> NAD + PPi  (cytosol)
   Genes: fma:FMG_0369 or smf:Smon_0517 or clt:CM240_1495 or mul:MUL_3692

10. Nicotinamide-D-ribonucleotide amidohydrolase, EC 3.5.1.42
   H2O + Nicotinamide ribonucleotide <-> NH3 + Nicotinate ribonucleotide  (cytosol)
   Genes: fma:FMG_1621

11. Nicotinate D-ribonucleotide phosphohydrolase, EC 3.1.3.5
   H2O + Nicotinate ribonucleotide -> Nicotinate D-ribonucleoside + Phosphate  (cytosol)
   Genes: ocn:CUC15_17340 or gpa:GPA_27650 or bana:BARAN1_0251 or panc:E2636_11675 or flu:CHH17_05025 or bsm:BSM4216_1279

12. Atp:Nicotinamide-Nucleotide Adenylyltransferase, Nucleus, EC 2.7.7.1, 2.7.7.18
   ATP + Nicotinate ribonucleotide -> Deamido-NAD + PPi  (cytosol)
   Genes: fma:FMG_0369 or smf:Smon_0517 or clt:CM240_1495 or mul:MUL_3692

13. Nad(+) Synthetase, EC 6.3.1.5, 6.3.5.1
   ATP + NH3 + Deamido-NAD -> NAD + PPi + AMP + 2 H+  (cytosol)
   Genes: fma:FMG_0894

14. Deamino-NAD+ nucleotidohydrolase, EC 3.6.1.22, 3.6.1.9
   H2O + Deamido-NAD <-> AMP + 2 H+ + Nicotinate ribonucleotide  (cytosol)
   Genes: cbn:CbC4_2516

15. N-ribosylnicotinamide ribohydrolase, EC 3.2.2.-, 3.2.2.1
   H2O + N-Ribosylnicotinamide -> beta-D-Ribofuranose + H+ + Nicotinamide  (cytosol)
   Genes: tta:Theth_1215

Genes: aaxa:NCTC10138_01451, fma:FMG_0398, ocn:CUC15_17340, gpa:GPA_27650, bana:BARAN1_0251, panc:E2636_11675, flu:CHH17_05025, bsm:BSM4216_1279, apv:Apar_0977, fma:FMG_0404, fma:FMG_0369, smf:Smon_0517, clt:CM240_1495, mul:MUL_3692, fia:NA23_04480, fma:FMG_1582, fma:FMG_1027, fma:FMG_0894, tta:Theth_1215, cbn:CbC4_2516, fma:FMG_1621